Cardiolipin Biosynthesis CL(22:5(7Z,10Z,13Z,16Z,19Z)/18:4(6Z,9Z,12Z,15Z)/18:1(9Z)/18:1(9Z)) (SMP0327406)

Organism: Mus musculus
Category: Metabolite Pathway / Metabolic

Description:
Cardiolipin (CL) is an important component of the inner mitochondrial membrane where it constitutes about 20% of the total lipid composition. It is essential for the optimal function of numerous enzymes that are involved in mitochondrial energy metabolism (Wikipedia). Cardiolipin biosynthesis occurs mainly in the mitochondria, but there also exists an alternative synthesis route for CDP-diacylglycerol that takes place in the endoplasmic reticulum. This second route may supplement this pathway. All membrane-localized enzymes are coloured dark green in the image. First, dihydroxyacetone phosphate (or glycerone phosphate) from glycolysis is used by the cytosolic enzyme glycerol-3-phosphate dehydrogenase [NAD(+)] to synthesize sn-glycerol 3-phosphate. Second, the mitochondrial outer membrane enzyme glycerol-3-phosphate acyltransferase esterifies an acyl-group to the sn-1 position of sn-glycerol 3-phosphate to form 1-acyl-sn-glycerol 3-phosphate (lysophosphatidic acid or LPA). Third, the enzyme 1-acyl-sn-glycerol-3-phosphate acyltransferase converts LPA into phosphatidic acid (PA or 1,2-diacyl-sn-glycerol 3-phosphate) by esterifying an acyl-group to the sn-2 position of the glycerol backbone. PA is then transferred to the inner mitochondrial membrane to continue cardiolipin synthesis. Fourth, magnesium-dependent phosphatidate cytidylyltransferase catalyzes the conversion of PA into CDP-diacylglycerol. Fifth, CDP-diacylglycerol--glycerol-3-phosphate 3-phosphatidyltransferase synthesizes phosphatidylglycerophosphate (PGP). Sixth, phosphatidylglycerophosphatase and protein-tyrosine phosphatase dephosphorylates PGP to form phosphatidylglycerol (PG). Last, cardiolipin synthase catalyzes the synthesis of cardiolipin by transferring a phosphatidyl group from a second CDP-diacylglycerol to PG. It requires a divalent metal cation cofactor.

References:
PMID 3027100, PMID 3755721, PMID 3015943, PMID 1721057, PMID 16682971, PMID 16141072